Path2Models BMID000000141338: Reactions with no subsystem (part 3 of 4)
Organism: Croceibacter atlanticus (strain ATCC BAA-628 / HTCC2559 / KCTC 12090)
654 reactions and 331 genes.

reaction | equation | compartment | EC | gene rule | PMID
MNXR63788_i | H(+) + a palmitoyl-[acp] + malonyl-CoA <=> a 3-oxo-stearoyl-[acp] + CoA + CO(2) | intracellular | 2.3.1.41 | MetaCyc_GHTE_784_MONOMER or MetaCyc_GHTE_788_MONOMER or MetaCyc_GHTE_2192_MONOMER | -
MNXR9562_i: 2-oxoglutarate:oxygen oxidoreductase (decarboxylating, ethylene-forming) | 2 H(+) + 2-oxoglutarate + dioxygen <=> 3 CO(2) + H2O + ethene | intracellular | 1.13.12.19 | - | -
MNXR9564_i | H(+) + N(omega)-hydroxyarginine + CO(2) + succinate(2-) <=> 2-oxoglutarate + dioxygen + L-argininium(1+) | intracellular | 1.14.11.34 | - | -
MNXR19607_i | 2 H(+) + a [2-oxoglutarate dehydrogenase E2 protein] N6-lipoyl-L-lysine + 2-oxoglutarate <=> a [2-oxoglutarate dehydrogenase E2 protein] N6-S-succinyldihydrolipoyl-L-lysine + CO(2) | intracellular | 1.2.4.2 | MetaCyc_GHTE_410_MONOMER | -
MNXR63852_i | H(+) + a [2-oxoglutarate dehydrogenase E2 protein] N6-dihydrolipoyl-L-lysine + succinyl-CoA <=> CoA + a [2-oxoglutarate dehydrogenase E2 protein] N6-S-succinyldihydrolipoyl-L-lysine | intracellular | 2.3.1.61 | MetaCyc_GHTE_410_MONOMER | -
MNXR55423_i: R09094 | H(+) + formate <=> CO(2) + H2 | intracellular | - | - | -
MNXR11510_i | 2 H(+) + urea-1-carboxylate + ADP + phosphate <=> urea + CO(2) + H2O + ATP | intracellular | 6.3.4.6 | - | -
MNXR62047_i | 3 H(+) + 4-coumaroyl-CoA + 3 malonyl-CoA <=> 4 CoA + 2',4,4',6'-tetrahydroxychalcone + 3 CO(2) | intracellular | 2.3.1.74 | MetaCyc_GHTE_2195_MONOMER | -
MNXR63793_i | H(+) + a hexanoyl-[acp] + malonyl-CoA <=> CoA + CO(2) + a 3-oxo-octanoyl-[acp] | intracellular | 2.3.1.41 | MetaCyc_GHTE_784_MONOMER or MetaCyc_GHTE_788_MONOMER or MetaCyc_GHTE_2192_MONOMER | -
MNXR37881_i | CO(2) + a 3-oxo-octanoyl-[acp] + holo-[acyl-carrier protein] <=> a malonyl-[acp] + a hexanoyl-[acp] | intracellular | 2.3.1.41 | - | -
MNXR64018_i | a cis-delta19-C38:1-[acp] + a malonyl-[acp] <=> a cis-delta21-3-oxo-C40:1-[acp] + CO(2) + holo-[acyl-carrier protein] | intracellular | 2.3.1.41 | - | -
MNXR37882_i | CO(2) + a 3-oxo-decanoyl-[acp] + holo-[acyl-carrier protein] <=> an octanoyl-[acp] + a malonyl-[acp] | intracellular | 2.3.1.41 | - | -
MNXR23950_i | H(+) + NADH(2-) + a trans oct-2-enoyl-[acp] <=> an octanoyl-[acp] + NAD(+) | intracellular | 1.3.1.9 | - | -
MNXR23869_i | H(+) + NADPH + a trans oct-2-enoyl-[acp] <=> NADP(+) + an octanoyl-[acp] | intracellular | 1.3.1.39 | MetaCyc_GHTE_1902_MONOMER | -
MNXR63794_i | H(+) + an octanoyl-[acp] + malonyl-CoA <=> CoA + CO(2) + a 3-oxo-decanoyl-[acp] | intracellular | 2.3.1.41 | MetaCyc_GHTE_784_MONOMER or MetaCyc_GHTE_788_MONOMER or MetaCyc_GHTE_2192_MONOMER | -
MNXR24531_i | CoA + CO(2) + a 3-oxo-behenoyl-[acp] <=> icosanoyl-CoA(4-) + a malonyl-[acp] | intracellular | 2.3.1.41 | MetaCyc_GHTE_479_MONOMER or MetaCyc_GHTE_639_MONOMER or MetaCyc_GHTE_784_MONOMER or MetaCyc_GHTE_785_MONOMER or MetaCyc_GHTE_787_MONOMER or MetaCyc_GHTE_788_MONOMER or MetaCyc_GHTE_793_MONOMER or MetaCyc_GHTE_1098_MONOMER or MetaCyc_GHTE_1530_MONOMER or MetaCyc_GHTE_1550_MONOMER or MetaCyc_GHTE_2192_MONOMER | -
MNXR37931_i | a cis-Δ3-decenoyl-[acp] + a malonyl-[acp] <=> a 3-oxo-cis-Δ5-dodecenoyl-[acp] + CO(2) + holo-[acyl-carrier protein] | intracellular | - | MetaCyc_GHTE_479_MONOMER or MetaCyc_GHTE_639_MONOMER or MetaCyc_GHTE_785_MONOMER or MetaCyc_GHTE_787_MONOMER or MetaCyc_GHTE_793_MONOMER or MetaCyc_GHTE_1098_MONOMER or MetaCyc_GHTE_1530_MONOMER or MetaCyc_GHTE_1550_MONOMER | -
MNXR37884_i | CO(2) + a 3-oxo-myristoyl-[acp] + holo-[acyl-carrier protein] <=> a dodecanoyl-[acp] + a malonyl-[acp] | intracellular | 2.3.1.41 | - | -
MNXR62017_i | H(+) + holo-[acyl-carrier protein] + malonyl-CoA <=> CoA + a malonyl-[acp] | intracellular | 2.3.1.39 | MetaCyc_GHTE_2688_MONOMER | -
MNXR62388_i | a 3-oxo-glutaryl-[acp] methyl ester + CoA + CO(2) <=> a malonyl-[acp] + malonyl-CoA methyl ester | intracellular | 2.3.1.180 | - | -
MNXR23952_i | H(+) + NADH(2-) + a trans dodec-2-enoyl-[acp] <=> a dodecanoyl-[acp] + NAD(+) | intracellular | 1.3.1.9 | - | -
MNXR23876_i | H(+) + NADPH + a trans dodec-2-enoyl-[acp] <=> NADP(+) + a dodecanoyl-[acp] | intracellular | 1.3.1.39 | MetaCyc_GHTE_1902_MONOMER | -
MNXR63796_i | H(+) + a dodecanoyl-[acp] + malonyl-CoA <=> CoA + CO(2) + a 3-oxo-myristoyl-[acp] | intracellular | 2.3.1.41 | MetaCyc_GHTE_784_MONOMER or MetaCyc_GHTE_788_MONOMER or MetaCyc_GHTE_2192_MONOMER | -
MNXR16307_i: 4-(phosphonooxy)threonine:NAD oxidoreductase | NADH(2-) + 3-ammonio-2-oxopropyl phosphate(1-) + CO(2) <=> 4-(phosphonooxy)-L-threonine + NAD(+) | intracellular | 1.1.1.262 | MetaCyc_GHTE_476_MONOMER | -
MNXR23949_i | H(+) + NADH(2-) + a trans hex-2-enoyl-[acp] <=> a hexanoyl-[acp] + NAD(+) | intracellular | 1.3.1.9 | - | -
MNXR23866_i | H(+) + NADPH + a trans hex-2-enoyl-[acp] <=> NADP(+) + a hexanoyl-[acp] | intracellular | 1.3.1.39 | MetaCyc_GHTE_1902_MONOMER | -
MNXR23883_i | H(+) + NADPH + a trans hexadecenoyl-[acp] <=> a palmitoyl-[acp] + NADP(+) | intracellular | 1.3.1.39 | - | -
MNXR23954_i | H(+) + NADH(2-) + a trans hexadecenoyl-[acp] <=> a palmitoyl-[acp] + NAD(+) | intracellular | 1.3.1.9 | - | -
MNXR38007_i | 1-palmitoyl-sn-glycerol 3-phosphate + a palmitoyl-[acp] <=> dipalmitoyl phosphatidate + holo-[acyl-carrier protein] | intracellular | 2.3.1.51 | - | -
MNXR37479_i | intracellular S0 + holo-[acyl-carrier protein] <=> a perthiol + intracellular S0 | intracellular | - | - | -
MNXR23934_i | H(+) + NADH(2-) + a trans-octadec-2-enoyl-[acp] <=> a stearoyl-[acp] + NAD(+) | intracellular | 1.3.1.9 | - | -
RXN3O-5293 | a stearoyl-[acp] + NADP(+) <=> a trans-octadec-2-enoyl-[acp] + NADPH + H(+) | intracellular | - | - | -
MNXR7278_i: glycine:NAD+ oxidoreductase (deaminating) | H2O + glycine + NAD(+) <=> H(+) + NADH(2-) + NH4(+) + glyoxylate | intracellular | 1.4.1.1, 1.4.1.10 | MetaCyc_GHTE_1547_MONOMER | -
MNXR3074_i | D-threo-isocitrate(3-) <=> succinate(2-) + glyoxylate | intracellular | 4.1.3.1 | MetaCyc_GHTE_2478_MONOMER | -
MNXR61630_i | 3-oxo monocarboxylic acid + succinyl-CoA <=> 3-oxo-fatty acyl-CoA(4-) + succinate(2-) | intracellular | 2.8.3.5 | MetaCyc_GHTE_632_MONOMER | -
MNXR61995_i | CoA + 3-oxo-fatty acyl-CoA(4-) <=> acetyl-CoA(4-) + a 2,3,4-saturated fatty acyl CoA | intracellular | 2.3.1.16 | MetaCyc_GHTE_1256_MONOMER | -
MNXR61857_i | an oxidized electron-transfer flavoprotein + a 2,3,4-saturated fatty acyl CoA <=> a reduced electron-transfer flavoprotein + a trans-2-enoyl-CoA | intracellular | 1.3.8.- | MetaCyc_GHTE_23_MONOMER or MetaCyc_GHTE_307_MONOMER or MetaCyc_GHTE_946_MONOMER | -
MNXR63112_i | an oxidized electron-transfer flavoprotein + decanoyl-CoA <=> a reduced electron-transfer flavoprotein + trans-dec-2-enoyl-CoA | intracellular | 1.3.8.7 | MetaCyc_GHTE_23_MONOMER or MetaCyc_GHTE_307_MONOMER or MetaCyc_GHTE_946_MONOMER | -
MNXR62459_i | an oxidized electron-transfer flavoprotein + a medium-chain 2,3,4-saturated fatty acyl CoA <=> a reduced electron-transfer flavoprotein + a medium-chain trans-2,3-dehydroacyl-CoA | intracellular | 1.3.8.7 | MetaCyc_GHTE_23_MONOMER or MetaCyc_GHTE_307_MONOMER or MetaCyc_GHTE_946_MONOMER | -
MNXR36760_i | an oxidized electron-transfer flavoprotein + 2-methylbutanoyl-CoA <=> a reduced electron-transfer flavoprotein + 2-methylbut-2-enoyl-CoA | intracellular | 1.3.8.5 | - | -
MNXR20180_i | crotonoyl-CoA(4-) + a reduced electron-transfer flavoprotein <=> an oxidized electron-transfer flavoprotein + butanoyl-CoA | intracellular | 1.3.8.1 | MetaCyc_GHTE_1344_MONOMER | -
MNXR61623_i | acetoacetate + butanoyl-CoA <=> butyrate + acetoacetyl-CoA | intracellular | 2.8.3.9 | - | -
MNXR64155_i | acetoacetate + succinyl-CoA <=> succinate(2-) + acetoacetyl-CoA | intracellular | 2.8.3.5 | MetaCyc_GHTE_632_MONOMER | -
MNXR61984_i | H2O + acetyl-CoA(4-) + acetoacetyl-CoA <=> H(+) + CoA + (3S)-3-hydroxy-3-methylglutaryl-CoA(5-) | intracellular | 2.3.3.10 | - | -
MNXR64187_i | ADP + phosphate + succinyl-CoA <=> CoA + succinate(2-) + ATP | intracellular | 6.2.1.5 | MetaCyc_GHTE_1648_MONOMER or MetaCyc_GHTE_1716_MONOMER | -
MNXR64188_i | H(+) + CoA + succinate(2-) + GTP <=> GDP(2-) + phosphate + succinyl-CoA | intracellular | 6.2.1.4 | MetaCyc_GHTE_1648_MONOMER or MetaCyc_GHTE_1716_MONOMER | -
MNXR61980_i | CoA + O-succinyl-L-homoserinate(1-) <=> L-homoserine zwitterion + succinyl-CoA | intracellular | 2.3.1.46 | - | -
MNXR62033_i | (R)-methylmalonyl-CoA <=> succinyl-CoA | intracellular | 5.4.99.2 | MetaCyc_GHTE_1395_MONOMER or MetaCyc_GHTE_1446_MONOMER or MetaCyc_GHTE_1449_MONOMER | -
MNXR63213_i | CoA + 3-oxoadipyl-CoA(5-) <=> acetyl-CoA(4-) + succinyl-CoA | intracellular | 2.3.1.174 | MetaCyc_GHTE_1076_MONOMER | -
MNXR61625_i | CoA + 2-oxoglutarate + NAD(+) <=> NADH(2-) + CO(2) + succinyl-CoA | intracellular | - | MetaCyc_GHTE_410_MONOMER | -
MNXR62640_i | 2 H(+) + 2-Methyl-4-amino-5-hydroxymethylpyrimidine diphosphate + 2-(2-carboxy-4-methylthiazol-5-yl)ethyl phosphate <=> diphosphate(3-) + CO(2) + thiamine(1+) monophosphate(2-) | intracellular | 2.5.1.3 | MetaCyc_GHTE_2185_MONOMER | -
MNXR63219_i | H(+) + a 2(R)-hydroperoxy fatty acid <=> CO(2) + H2O + fatty aldehyde | intracellular | - | - | -
MNXR64144_i | H2O + fatty aldehyde + NAD(+) <=> 2 H(+) + NADH(2-) + a 2,3,4-saturated fatty acid | intracellular | 1.2.1.- | MetaCyc_GHTE_2111_MONOMER | -
MNXR61858_i | diphosphate(3-) + AMP + a 2,3,4-saturated fatty acyl CoA <=> CoA + ATP + a 2,3,4-saturated fatty acid | intracellular | 6.2.1.3 | MetaCyc_GHTE_1259_MONOMER | -
MNXR22348_i | NADH(2-) + H2O <=> (6S)-6beta-hydroxy-1,4,5,6-tetrahydronicotinamide adenine dinucleotide | intracellular | - | - | -
MNXR22349_i | NADH(2-) + H2O <=> (6R)-6beta-hydroxy-1,4,5,6-tetrahydronicotinamide adenine dinucleotide | intracellular | - | - | -
MNXR61443_i | H(+) + NADH(2-) + 2-methylacetoacetyl-CoA(4-) <=> 2-methyl-3-hydroxybutyryl-CoA + NAD(+) | intracellular | 1.1.1.178 | - | -
MNXR64201_i | H2O + 2-methylbut-2-enoyl-CoA <=> 2-methyl-3-hydroxybutyryl-CoA | intracellular | 4.2.1.17 | MetaCyc_GHTE_749_MONOMER or MetaCyc_GHTE_1072_MONOMER or MetaCyc_GHTE_1080_MONOMER or MetaCyc_GHTE_2054_MONOMER | -
MNXR32040_i: (S)-3-methyl-2-oxopentanoate:NAD+ 2-oxidoreductase (CoA-methylbutanoylating) | CoA + (S)-3-methyl-2-oxovalerate + NAD(+) <=> NADH(2-) + CO(2) + 2-methylbutanoyl-CoA | intracellular | 1.2.1.-, 1.2.1.25 | MetaCyc_GHTE_1067_MONOMER | -
MNXR37192_i | 2-methylbutanoyl-CoA + an [apo BCAA dehydrogenase E2 protein] N6-dihydrolipoyl-L-lysine <=> [lipoamide acyltransferase] N6-S-[2-methylbutanoyl]dihydrolipoyl-L-lysine + CoA | intracellular | 2.3.1.168 | - | -
MNXR20554_i | (S)-3-methyl-2-oxovalerate + an [apo BCAA dehydrogenase E2 protein] N6-lipoyl-L-lysine <=> [lipoamide acyltransferase] N6-S-[2-methylbutanoyl]dihydrolipoyl-L-lysine + CO(2) | intracellular | 1.2.4.4 | - | -
MNXR3069_i | D-threo-isocitrate(3-) + NADP(+) <=> CO(2) + 2-oxoglutarate + NADPH | intracellular | 1.1.1.42 | MetaCyc_GHTE_1375_MONOMER | -
MNXR20389_i | glycine + a [glycine-cleavage complex H protein] N6-lipoyl-L-lysine <=> a [glycine-cleavage complex H protein] N6-aminomethyldihydrolipoyl-L-lysine + CO(2) | intracellular | 1.4.4.2 | MetaCyc_GHTE_885_MONOMER | -
MNXR62608_i | CO(2) + phosphoenolpyruvate + IDP <=> ITP(3-) + oxaloacetate | intracellular | 4.1.1.32 | MetaCyc_GHTE_341_MONOMER | -
MNXR37177_i | a quinone + (S)-malate <=> a quinol + oxaloacetate | intracellular | 1.1.5.4 | MetaCyc_GHTE_1758_MONOMER | -
MNXR22886_i | H(+) + 3-methyl-2-oxobutanoate <=> CO(2) + isobutyraldehyde | intracellular | 4.1.1.72 | - | -
MNXR731_i: R03758 | 2 H(+) + L-2-amino-3-oxobutanoate <=> ammonioacetone + CO(2) | intracellular | 1.1.1.103 | - | -
MNXR26379_i | 2 H(+) + NADH(2-) + urate <=> 9H-xanthine + H2O + NAD(+) | intracellular | 1.17.1.4 | - | -
MNXR22555_i | H2O + D-glyceraldehyde 3-phosphate + NAD(+) <=> 2 H(+) + NADH(2-) + 3-phospho-D-glycerate | intracellular | 1.2.1.3 | MetaCyc_GHTE_2111_MONOMER | -
MNXR24001_i | H2O + NAD(+) + 3-dimethylsulfoniopropionaldehyde <=> 2 H(+) + NADH(2-) + S,S-dimethyl-beta-propiothetin | intracellular | 1.2.1.3 | MetaCyc_GHTE_2111_MONOMER | -
MNXR62414_i | 2 H(+) + NADH(2-) + (2-trans-6-trans)-farnesoate <=> (2E,6E)-farnesal + H2O + NAD(+) | intracellular | 1.2.1.3 | MetaCyc_GHTE_2111_MONOMER | -
RXN66-479 | phytenal: C20H38O + NAD(+) + H2O <=> phytenate: C20H37O2 + NADH(2-) + 2 H(+) | intracellular | - | - | -
MNXR63220_i | H2O + fatty aldehyde + NAD(+) <=> H(+) + NADH(2-) + fatty acid anion | intracellular | 1.2.1.3 | MetaCyc_GHTE_2111_MONOMER | -
MNXR7114_i: aldehyde:NADP+ oxidoreductase | H2O + aldehyde + NADP(+) <=> 2 H(+) + NADPH + fatty acid anion | intracellular | 1.2.1.4, 1.2.1.5 | MetaCyc_GHTE_1074_MONOMER or MetaCyc_GHTE_1797_MONOMER | -
MNXR59249_i: Acid:protein ligase (AMP-forming) | ATP + fatty acid anion + protein polypeptide chain <=> diphosphate(3-) + AMP + an acyl-protein thioester | intracellular | 6.2.1.19 | MetaCyc_GHTE_376_MONOMER | -
MNXR59141_i: Deoxynucleoside triphosphate:DNA deoxynucleotidyltransferase | 2'-deoxyribonucleoside triphosphate + DNA <=> diphosphate(3-) + DNA | intracellular | 2.7.7.31, 2.7.7.49, 2.7.7.7 | MetaCyc_GHTE_528_MONOMER or MetaCyc_GHTE_572_MONOMER or MetaCyc_GHTE_675_MONOMER or MetaCyc_GHTE_938_MONOMER or MetaCyc_GHTE_1911_MONOMER or MetaCyc_GHTE_2529_MONOMER or MetaCyc_GHTE_2734_MONOMER | -
MNXR61655_i | H2O + a RNA-DNA hybrid <=> DNA + a nucleoside monophosphate | intracellular | 3.1.26.4 | MetaCyc_GHTE_1125_MONOMER or MetaCyc_GHTE_1126_MONOMER | -
MNXR36394_i: 5'-ribonucleotide phosphohydrolase | H2O + a nucleoside monophosphate <=> ribonucleoside + phosphate | intracellular | 3.1.3.31, 3.1.3.5 | MetaCyc_GHTE_2374_MONOMER | -
MNXR38001_i | a tRNA precursor with a 5' extension and a short 3' extension <=> a tRNA precursor with a 5' extension + a nucleoside monophosphate | intracellular | 3.1.13.5 | - | -
MNXR37944_i | a tRNA precursor with a 5' extension and a long 3' trailer <=> a tRNA precursor with a 5' extension + a nucleoside monophosphate | intracellular | 3.1.13.1 | MetaCyc_GHTE_2078_MONOMER | -
MNXR24308_i | a tRNA precursor with a 5' extension <=> a single-stranded RNA + an uncharged tRNA | intracellular | 3.1.26.5 | MetaCyc_GHTE_546_MONOMER or MetaCyc_GHTE_635_MONOMER or MetaCyc_GHTE_2077_MONOMER or MetaCyc_GHTE_2078_MONOMER | -
MNXR19661_i | RNase E degradation substrate mRNA <=> a single-stranded RNA | intracellular | 3.1.26.12 | MetaCyc_GHTE_546_MONOMER or MetaCyc_GHTE_2077_MONOMER or MetaCyc_GHTE_2078_MONOMER | -
MNXR24321_i | RNase E mRNA processing substrate <=> RNase E processing product mRNA + a single-stranded RNA | intracellular | 3.1.26.12 | MetaCyc_GHTE_546_MONOMER or MetaCyc_GHTE_2077_MONOMER or MetaCyc_GHTE_2078_MONOMER | -
MNXR19665_i | a tRNA precursor with a 5' extension and a short 3' extension <=> a single-stranded RNA + a tRNA precursor with a short 3' extension | intracellular | 3.1.26.5 | MetaCyc_GHTE_546_MONOMER or MetaCyc_GHTE_635_MONOMER or MetaCyc_GHTE_2077_MONOMER or MetaCyc_GHTE_2078_MONOMER | -
MNXR24322_i | 5S rRNA + 2 a single-stranded RNA <=> 9S rRNA | intracellular | 3.1.26.12 | MetaCyc_GHTE_546_MONOMER or MetaCyc_GHTE_2077_MONOMER or MetaCyc_GHTE_2078_MONOMER | -
MNXR19663_i | RNase III mRNA processing substrate <=> RNase III processing product mRNA + 2 a single-stranded RNA | intracellular | 3.1.26.3 | MetaCyc_GHTE_546_MONOMER or MetaCyc_GHTE_638_MONOMER or MetaCyc_GHTE_2077_MONOMER or MetaCyc_GHTE_2078_MONOMER | -
MNXR24323_i | RNase G degradation substrate mRNA <=> 2 a single-stranded RNA | intracellular | 3.1.26.12 | MetaCyc_GHTE_546_MONOMER or MetaCyc_GHTE_2077_MONOMER or MetaCyc_GHTE_2078_MONOMER | -
MNXR38002_i | a tRNA precursor with a short 3' extension <=> an uncharged tRNA + a nucleoside monophosphate | intracellular | 3.1.13.5 | - | -
MNXR38000_i | ribonucleoside diphosphate + an uncharged tRNA <=> a tRNA precursor with a short 3' extension + phosphate | intracellular | 2.7.7.56 | MetaCyc_GHTE_1243_MONOMER | -
MNXR37948_i | DNA <=> a nucleoside monophosphate | intracellular | 3.1.11.- | MetaCyc_GHTE_572_MONOMER | -
MNXR36848_i | a nucleoside monophosphate <=> RNase II degradation substrate mRNA | intracellular | 3.1.13.1 | MetaCyc_GHTE_546_MONOMER or MetaCyc_GHTE_2077_MONOMER or MetaCyc_GHTE_2078_MONOMER | -
MNXR37998_i | a tRNA precursor with a 5' extension and a long 3' trailer <=> a tRNA precursor with a 5' extension and a short 3' extension + a nucleoside monophosphate | intracellular | 3.1.13.1 | MetaCyc_GHTE_546_MONOMER or MetaCyc_GHTE_2077_MONOMER or MetaCyc_GHTE_2078_MONOMER | -
MNXR24313_i | a polycistronic tRNA precursor <=> a tRNA precursor with a 5' extension and a short 3' extension + a polycistronic tRNA precursor | intracellular | 3.1.26.12 | MetaCyc_GHTE_546_MONOMER or MetaCyc_GHTE_2077_MONOMER or MetaCyc_GHTE_2078_MONOMER | -
MNXR37999_i | ribonucleoside diphosphate + a tRNA precursor with a 5' extension <=> a tRNA precursor with a 5' extension and a short 3' extension + phosphate | intracellular | 2.7.7.56 | MetaCyc_GHTE_1243_MONOMER | -
MNXR24306_i | a polycistronic tRNA precursor <=> a polycistronic tRNA precursor + a tRNA precursor with a 5' extension and a long 3' trailer | intracellular | 3.1.26.12 | MetaCyc_GHTE_546_MONOMER or MetaCyc_GHTE_2077_MONOMER or MetaCyc_GHTE_2078_MONOMER | -
MNXR55232_i | 2-Amino-4-hydroxy-6-hydroxymethyl-7,8-dihydropteridine diphosphate + 4-(β-D-ribofuranosyl)aminobenzene-5'-phosphate <=> 2 H(+) + diphosphate(3-) + 7,8-H2pterin-6-yl-methyl-4-(β-D-ribofuranosyl)aminobenzene 5'-phosphate | intracellular | - | MetaCyc_GHTE_2719_MONOMER | -
MNXR4373_i: diphosphate phosphohydrolase | H(+) + 2 phosphate <=> diphosphate(3-) + H2O | intracellular | 3.6.1.1 | MetaCyc_GHTE_1208_MONOMER or MetaCyc_GHTE_2662_MONOMER | -
MNXR21397_i | H(+) + diphosphate(3-) + N-acetylmuramoyl-L-alanyl-D-isoglutaminyl-N-(β-D-asparaginyl)-L-lysyl-D-alanyl-D-alanine-diphosphoundecaprenyl-N-acetylglucosamine + AMP <=> N-acetylmuramoyl-L-alanyl-D-isoglutaminyl-N-(β-D-asparatyl)-L-lysyl-D-alanyl-D-alanine-diphosphoundecaprenyl-N-acetylglucosamine + NH4(+) + ATP | intracellular | 6.3.1.- | MetaCyc_GHTE_2621_MONOMER | -
MNXR24226_i | H(+) + NH4(+) <=> NH4(+) | intracellular | - | - | -
MNXR63351_i | 2 H(+) + H2O + dioxygen + 4-Imidazolone-5-propanoate <=> NH4(+) + formate + 4-oxoglutaramate | intracellular | - | - | -
MNXR37029_i | H2O + N-formylkynurenine <=> 3 H(+) + L-kynurenine zwitterion + formate | intracellular | 3.5.1.9 | MetaCyc_GHTE_959_MONOMER | -
MNXR2552_i: glycinamide ribonucleotide transformylase | H(+) + N(2)-formyl-N(1)-(5-phospho-D-ribosyl)glycinamide(2-) + ADP + phosphate <=> ATP + formate + N(1)-(5-phospho-D-ribosyl)glycinamide(1-) | intracellular | 2.1.2.- | MetaCyc_GHTE_641_MONOMER | -
MNXR22864_i | H2O + formyl-isoglutamine <=> formate + L-isoglutamine | intracellular | - | - | -
MNXR2834_i: GTP 7,8-8,9-dihydrolase | H2O + GTP <=> H(+) + formate + 7,8-dihydroneopterin 3'-triphosphate(4-) | intracellular | 3.5.4.16 | MetaCyc_GHTE_161_MONOMER or MetaCyc_GHTE_162_MONOMER or MetaCyc_GHTE_1736_MONOMER | -
MNXR7342_i: Formyl-L-methionyl peptide amidohydrolase | H2O + formyl-L-methionyl peptide <=> H(+) + formate + methionyl peptide | intracellular | 3.5.1.88 | MetaCyc_GHTE_1253_MONOMER | -
MNXR37222_i | 4 H(+) + H2O + 4 porphobilinogen(1-) <=> 4 H(+) + 4 NH4(+) + hydroxymethylbilane | intracellular | 2.5.1.61 | MetaCyc_GHTE_740_MONOMER | -
MNXR32575_i | H2O + uroporphyrinogen III(8-) <=> hydroxymethylbilane | intracellular | 4.2.1.75 | MetaCyc_GHTE_340_MONOMER or MetaCyc_GHTE_739_MONOMER | -
MNXR35946_i: Monocarboxylic acid amide amidohydrolase | H2O + monocarboxylic acid amide <=> H(+) + NH4(+) + fatty acid anion | intracellular | 3.5.1.4 | MetaCyc_GHTE_1214_MONOMER | -
MNXR55353_i | diphosphate(3-) + (Z)-15-tetracosenoyl-CoA + AMP <=> CoA + ATP + nervonate | intracellular | 6.2.1.3 | MetaCyc_GHTE_1259_MONOMER | -
RXN66-484 | pristanate + CoA + ATP <=> pristanoyl-CoA + diphosphate(3-) + AMP | intracellular | - | MetaCyc_GHTE_1259_MONOMER | -
RXN66-480 | phytenate: C20H37O2 + ATP + CoA <=> phytenoyl-CoA: C41H68N7O17P3S + AMP + diphosphate(3-) | intracellular | - | MetaCyc_GHTE_1259_MONOMER | -
MNXR2041_i | diphosphate(3-) + AMP + octanoyl-CoA(4-) <=> CoA + ATP + octanoate | intracellular | 6.2.1.2, 6.2.1.3 | MetaCyc_GHTE_1259_MONOMER | -
MNXR20704_i | H2O + octanal + NAD(+) <=> 2 H(+) + NADH(2-) + octanoate | intracellular | 1.2.1.3 | MetaCyc_GHTE_1074_MONOMER or MetaCyc_GHTE_1797_MONOMER | -
MNXR64148_i | H2O + fatty aldehyde + NAD(+) <=> 2 H(+) + NADH(2-) + a straight chain 2,3,4-saturated fatty acid | intracellular | 1.2.1.- | - | -
MNXR64149_i | diphosphate(3-) + AMP + a straight chain 2,3,4-saturated fatty acyl CoA <=> CoA + ATP + a straight chain 2,3,4-saturated fatty acid | intracellular | 6.2.1.- | MetaCyc_GHTE_1259_MONOMER | -
MNXR8037_i: fluoroacetaldehyde:NAD+ oxidoreductase | H2O + fluoroacetaldehyde + NAD(+) <=> 2 H(+) + NADH(2-) + fluoroacetate | intracellular | 1.2.1.69 | - | -
MNXR37719_i | 5,6,7,8-tetrahydrobiopterin + NAD(+) <=> H(+) + NADH(2-) + 7,8-dihydrobiopterin | intracellular | 1.5.1.- | - | -
MNXR37718_i | 4a-hydroxytetrahydrobiopterin <=> H2O + 7,8-dihydrobiopterin | intracellular | 4.2.1.96 | MetaCyc_GHTE_2250_MONOMER | -
MNXR61473_i | H(+) + NADH(2-) + a [lipoyl-carrier protein] N6-lipoyl-L-lysine <=> a [lipoyl-carrier protein] N6-dihydrolipoyl-L-lysine + NAD(+) | intracellular | 1.8.1.4 | MetaCyc_GHTE_1265_MONOMER or MetaCyc_GHTE_2507_MONOMER or MetaCyc_GHTE_2508_MONOMER | -
MNXR22917_i | H(+) + NADH(2-) + a [2-oxoglutarate dehydrogenase E2 protein] N6-lipoyl-L-lysine <=> a [2-oxoglutarate dehydrogenase E2 protein] N6-dihydrolipoyl-L-lysine + NAD(+) | intracellular | 1.8.1.4 | MetaCyc_GHTE_410_MONOMER | -
MNXR22918_i | H(+) + NADH(2-) + an [apo BCAA dehydrogenase E2 protein] N6-lipoyl-L-lysine <=> an [apo BCAA dehydrogenase E2 protein] N6-dihydrolipoyl-L-lysine + NAD(+) | intracellular | 1.8.1.4 | - | -
MNXR55548_i: Dihydrolipoamide:NAD+ oxidoreductase | H(+) + NADH(2-) + lipoamide <=> (R)-dihydrolipoamide + NAD(+) | intracellular | 1.8.1.4 | MetaCyc_GHTE_1265_MONOMER or MetaCyc_GHTE_2507_MONOMER or MetaCyc_GHTE_2508_MONOMER | -
MNXR2010_i | diphosphate(3-) + AMP + oleoyl-CoA(4-) <=> CoA + ATP + oleate | intracellular | 6.2.1.3 | MetaCyc_GHTE_1259_MONOMER | -
MNXR22988_i | diphosphate(3-) + AMP + acyl-CoA <=> CoA + ATP + oleate | intracellular | 6.2.1.3 | MetaCyc_GHTE_1259_MONOMER | -
MNXR62726_i | diphosphate(3-) + AMP + eicosapentaenoyl-CoA <=> CoA + all-cis-5,8,11,14,17-icosapentaenoate + ATP | intracellular | 6.2.1.3 | MetaCyc_GHTE_1259_MONOMER | -
MNXR62670_i | 2 H(+) + 3-oxocholest-4-en-26-oate + CoA + ATP <=> diphosphate(3-) + AMP + 3-oxocholest-4-en-26-oyl-CoA | intracellular | 6.2.1.3 | MetaCyc_GHTE_1259_MONOMER | -
MNXR55347_i | diphosphate(3-) + AMP + α-linolenoyl-CoA <=> CoA + ATP + alpha-linolenate | intracellular | 6.2.1.3 | MetaCyc_GHTE_1259_MONOMER | -
MNXR22341_i | diphosphate(3-) + AMP + 3-[(3aS,4S,7aS)-7a-methyl-1,5-dioxo-octahydro-1H-inden-4-yl]propanoyl-CoA <=> CoA + ATP + 9,17-dioxo-1,2,3,4,10,19-hexanorandrostan-5-oate | intracellular | 6.2.1.3 | MetaCyc_GHTE_1259_MONOMER | -
MNXR64141_i | diphosphate(3-) + AMP + a 3-methyl-branched 2,3,4-saturated fatty acyl-CoA <=> CoA + ATP + a 3-methyl-branched 2,3,4-saturated fatty acid | intracellular | 6.2.1.- | MetaCyc_GHTE_1259_MONOMER | -
MNXR2015_i | diphosphate(3-) + AMP + linoleoyl-CoA(4-) <=> CoA + linoleate + ATP | intracellular | 6.2.1.3 | MetaCyc_GHTE_1259_MONOMER | -
RXN66-483 | a 2-methyl branched 2,3,4-saturated fatty acid: + CoA + ATP <=> a 2-methyl branched 2,3,4-saturated fatty acyl-CoA: + diphosphate(3-) + AMP | intracellular | - | MetaCyc_GHTE_1259_MONOMER | -
MNXR1994_i | caprate + CoA + ATP <=> diphosphate(3-) + AMP + decanoyl-CoA | intracellular | 6.2.1.3 | MetaCyc_GHTE_1259_MONOMER | -
MNXR5047_i | H2O + thiamine(1+) monophosphate(2-) <=> thiamine(1+) + phosphate | intracellular | 3.1.3.2 | MetaCyc_GHTE_981_MONOMER | -
MNXR57101_i | H(+) + AMP + Thiamine diphosphate <=> ATP + thiamine(1+) | intracellular | 2.7.6.2 | - | -
MNXR63950_i | CoA + 3-oxo-5,6-dehydrosuberyl-CoA <=> acetyl-CoA(4-) + 2,3-dehydroadipyl-CoA | intracellular | 2.3.1.16, 2.3.1.n11 | MetaCyc_GHTE_1076_MONOMER | -
MNXR63951_i | H2O + 2,3-dehydroadipyl-CoA <=> 3-hydroxyadipyl-CoA | intracellular | 4.2.1.17 | MetaCyc_GHTE_749_MONOMER or MetaCyc_GHTE_1072_MONOMER or MetaCyc_GHTE_1080_MONOMER or MetaCyc_GHTE_2054_MONOMER | -
MNXR55229_i | 3 H(+) + acetyl-CoA(4-) + 3-hydroxyadipyl-CoA <=> CoA + 2-[(1R,6S)-1,6-dihydroxycyclohexa-2,4-dien-1-yl]acetyl-coA + 2 H2O | intracellular | - | MetaCyc_GHTE_1080_MONOMER or MetaCyc_GHTE_2054_MONOMER | -
MNXR61978_i | acetyl-CoA(4-) + MNXM94345_i <=> an acetylated histone + CoA | intracellular | 2.3.1.48 | MetaCyc_GHTE_384_MONOMER | -
MNXR21332_i | CoA + 4-hydroxybenzoyl-acetyl-CoA <=> acetyl-CoA(4-) + 4-hydroxybenzoyl-CoA(4-) | intracellular | 2.3.1.16 | MetaCyc_GHTE_1256_MONOMER | -
MNXR63113_i | CoA + 3-oxodecanoyl-CoA <=> acetyl-CoA(4-) + octanoyl-CoA(4-) | intracellular | 2.3.1.16 | MetaCyc_GHTE_1256_MONOMER | -
MNXR22325_i | CoA + 3,22-dioxochol-4-en-24-oyl-CoA <=> acetyl-CoA(4-) + 3-oxo-23,24-bisnorchol-4-en-22-oyl-CoA | intracellular | 2.3.1.16 | MetaCyc_GHTE_1256_MONOMER | -
MNXR62627_i | CoA + 3-oxohexanoyl-CoA <=> acetyl-CoA(4-) + butanoyl-CoA | intracellular | 2.3.1.16 | MetaCyc_GHTE_1256_MONOMER | -
MNXR63988_i | H2O + dGDP + an oxidized NrdH glutaredoxin-like protein <=> GDP(2-) + a reduced NrdH glutaredoxin-like protein | intracellular | 1.17.4.- | - | -
MNXR63987_i | H2O + dADP + an oxidized NrdH glutaredoxin-like protein <=> ADP + a reduced NrdH glutaredoxin-like protein | intracellular | 1.17.4.- | - | -
MNXR62119_i | CDP + an oxidized NrdH glutaredoxin-like protein <=> H2O + dCDP + a reduced NrdH glutaredoxin-like protein | intracellular | 1.17.4.- | - | -
MNXR63986_i | UDP + a reduced NrdH glutaredoxin-like protein <=> H2O + dUDP + an oxidized NrdH glutaredoxin-like protein | intracellular | 1.17.4.- | - | -
MNXR55552_i | H(+) + guanosine 3',5'-bis(diphosphate) + AMP <=> ATP + GDP(2-) | intracellular | 2.7.6.5 | MetaCyc_GHTE_1765_MONOMER | -
MNXR55661_i: Itaconate:CoA ligase (GDP-forming) | H(+) + CoA + itaconate(2-) + GTP <=> itaconyl-CoA(5-) + GDP(2-) + phosphate | intracellular | 6.2.1.4 | MetaCyc_GHTE_1648_MONOMER or MetaCyc_GHTE_1716_MONOMER | -
MNXR20300_i | H(+) + trans-Δ2, cis-Δ4-decadienoyl-CoA + NADPH <=> NADP(+) + trans-dec-2-enoyl-CoA | intracellular | 1.3.1.34 | MetaCyc_GHTE_1445_MONOMER | -
MNXR37828_i | 3 H(+) + NADP(+) + divinyl protochlorophyllide a <=> NADPH + 131-oxo-magnesium-protoporphyrin IX 13-monomethyl ester | intracellular | 1.14.13.- | - | -
MNXR37827_i | 3 H(+) + NADP(+) + 131-oxo-magnesium-protoporphyrin IX 13-monomethyl ester <=> NADPH + 131-hydroxy-magnesium-protoporphyrin IX 13-monomethyl ester | intracellular | 1.14.13.- | - | -
MNXR52397_i | H2O + NADPH + magnesium-protoporphyrin IX 13-monomethyl ester <=> 3 H(+) + NADP(+) + 131-hydroxy-magnesium-protoporphyrin IX 13-monomethyl ester | intracellular | 1.14.13.- | - | -
RXN-14023 | glycolaldehyde + H(+) + NADPH <=> ethylene glycol + NADP(+) | intracellular | - | MetaCyc_GHTE_1074_MONOMER or MetaCyc_GHTE_1797_MONOMER | -
MNXR62516_i | H(+) + H(+) + apo-4'-lycopenoate + NADPH <=> apo-4'-lycopenal + H2O + NADP(+) | intracellular | 1.2.1.- | MetaCyc_GHTE_1074_MONOMER or MetaCyc_GHTE_1797_MONOMER | -
MNXR24381_i | a (1'-hydroxy-3',5'-dioxo-2'-(3''-oxobutanoyl)cyclohexyl)-3,5-dioxohexanethioate-[PKS-acp] + NADPH <=> a (1',5'-dihydroxy-3'-oxo-2'-(3''-oxobutanoyl)cyclohexyl)-3,5-dioxohexanethioate-[PKS-acp] + NADP(+) | intracellular | 1.3.1.- | MetaCyc_GHTE_364_MONOMER or MetaCyc_GHTE_444_MONOMER | -
MNXR22954_i | H(+) + NADP(+) + a trans-3-enoyl-CoA <=> a 2-trans-4-cis-dienoyl-CoA + NADPH | intracellular | 1.3.1.34 | MetaCyc_GHTE_1445_MONOMER | -
RXN-14014 | (S)-2,3,4,5-tetrahydrodipicolinate(2-) + NADP(+) + H2O <=> (4S)-4-hydroxy-2,3,4,5-tetrahydro-(2S)-dipicolinate + NADPH + H(+) | intracellular | - | MetaCyc_GHTE_1441_MONOMER | -
MNXR5632_i | H(+) + oxalatosuccinate(3-) + NADPH <=> D-threo-isocitrate(3-) + NADP(+) | intracellular | 1.1.1.-, 1.1.1.42 | MetaCyc_GHTE_1375_MONOMER | -
MNXR444_i | H2O + cis-aconitate(3-) <=> D-threo-isocitrate(3-) | intracellular | 4.2.1.3 | MetaCyc_GHTE_196_MONOMER | -
RXN-14047 | citrate <=> D-threo-isocitrate(3-) | intracellular | - | MetaCyc_GHTE_196_MONOMER | -
MNXR3146_i | H(+) + (S)-2-hydroxy-2-ethyl-3-oxobutanoate + NADPH <=> (2R,3R)-2,3-dihydroxy-3-methylpentanoate + NADP(+) | intracellular | 1.1.1.86 | - | -
RXN-14050 | 1-pyrroline-3-hydroxy-5-carboxylate + NADP(+) + 2 H2O <=> NADPH + H(+) + 4-hydroxy-L-glutamate: C5H8NO5 | intracellular | - | MetaCyc_GHTE_2598_MONOMER | -
MNXR62759_i | H(+) + NADPH + 5-dehydro-4-deoxy-D-glucuronate <=> 2-dehydro-3-deoxy-D-gluconate + NADP(+) | intracellular | - | - | -
MNXR61357_i: 3-succinoylsemialdehyde-pyridine dehydrogenase | 2 H(+) + NADPH + 4-oxo-4-(pyridin-3-yl)butanoate <=> 4-oxo-4-(pyridin-3-yl)butanal + H2O + NADP(+) | intracellular | 1.2.1.83 | - | -
MNXR61355_i: pesudooxynicotine oxidase | H2O + dioxygen + pseudooxynicotine <=> 4-oxo-4-(pyridin-3-yl)butanal + hydrogen peroxide + methylammonium | intracellular | 1.4.3.24 | - | -
MNXR20332_i | a cis-3-enoyl-CoA <=> a trans-2-enoyl-CoA | intracellular | 5.3.3.8 | MetaCyc_GHTE_1079_MONOMER | -
MNXR22911_i | H2O + a trans-2-enoyl-CoA <=> a (3R)-3-hydroxyacyl-CoA | intracellular | 4.2.1.119 | MetaCyc_GHTE_749_MONOMER or MetaCyc_GHTE_1072_MONOMER or MetaCyc_GHTE_1080_MONOMER or MetaCyc_GHTE_2054_MONOMER | -
MNXR22956_i | a cis-2-enoyl-CoA + H2O <=> a (3R)-3-hydroxyacyl-CoA | intracellular | 4.2.1.17 | MetaCyc_GHTE_749_MONOMER or MetaCyc_GHTE_1072_MONOMER or MetaCyc_GHTE_1080_MONOMER or MetaCyc_GHTE_2054_MONOMER | -
MNXR22554_i | H(+) + urea + L-canaline <=> L-canavanine + H2O | intracellular | 3.5.3.1 | MetaCyc_GHTE_109_MONOMER | -
RXN-13907 | L-phenylalanine + 10-formyltetrahydrofolate(2-) + dioxygen <=> L-tyrosine zwitterion + 10-formyltetrahydrofolate-4a-carbinolamine: C20H21N7O8 | intracellular | - | MetaCyc_GHTE_1088_MONOMER | -